KBase model GCF_000212675.2: Alanine, aspartate and glutamate metabolism
Organism: Desulfocurvibacter africanus subsp. africanus str. Walvis Bay
11 reactions and 21 genes.
The model file names no subsystems; reactions are grouped by the subsystem or pathway that their identifiers have in BiGG, VMH, KEGG or MetaCyc, so a group may be only a fragment of its pathway.

1. L-Aspartic acid:oxygen oxidoreductase (deaminating) (rxn00262_c0), EC 1.4.3.16, 1.4.3.2
   H2O + O2 + L-Aspartate → NH3 + H2O2 + Oxaloacetate  (cytosol)
   Genes: DESAF_RS14605

2. L-Aspartate:2-oxoglutarate aminotransferase (rxn00260_c0), EC 2.6.1.1
   2-Oxoglutarate + L-Aspartate ⇌ L-Glutamate + Oxaloacetate  (cytosol)
   Genes: DESAF_RS08755 and DESAF_RS13315 and DESAF_RS02490 and DESAF_RS18310 and DESAF_RS04855

3. L-glutamine:D-fructose-6-phosphate isomerase (deaminating) (rxn00555_c0), EC 2.6.1.16
   L-Glutamine + D-fructose-6-phosphate ⇌ L-Glutamate + D-Glucosamine phosphate  (cytosol)
   Genes: DESAF_RS07805

4. (S)-1-pyrroline-5-carboxylate:NAD+ oxidoreductase (rxn00503_c0), EC 1.5.1.12
   2 H2O + NAD + 1-Pyrroline-5-carboxylate ⇌ NADH + L-Glutamate + H+  (cytosol)
   Genes: DESAF_RS07610

5. L-Glutamate:ammonia ligase (ADP-forming) (rxn00187_c0), EC 6.3.1.2
   ATP + NH3 + L-Glutamate → ADP + Phosphate + L-Glutamine + H+  (cytosol)
   Genes: DESAF_RS08940 or DESAF_RS08930

6. L-aspartate:L-glutamine amido-ligase (AMP-forming) (rxn00416_c0), EC 6.3.5.4
   H2O + ATP + L-Aspartate + L-Glutamine → PPi + AMP + L-Glutamate + 2 H+ + L-Asparagine  (cytosol)
   Genes: DESAF_RS06955 and DESAF_RS18580

7. L-Glutamate:NADP+ oxidoreductase (transaminating) (rxn00085_c0), EC 1.4.1.13
   NADP + 2 L-Glutamate ⇌ NADPH + 2-Oxoglutarate + L-Glutamine + H+  (cytosol)
   Genes: DESAF_RS09030 and DESAF_RS15395 and DESAF_RS09060 and DESAF_RS15340 and DESAF_RS02690

8. L-Glutamine amidohydrolase (rxn00189_c0), EC 3.5.1.2, 3.5.1.38, 6.3.5.4
   H2O + L-Glutamine → NH3 + L-Glutamate  (cytosol)
   Genes: DESAF_RS07170

9. L-Alanine:NAD+ oxidoreductase (deaminating) (rxn00278_c0), EC 1.4.1.1
   H2O + NAD + L-Alanine ⇌ NADH + NH3 + Pyruvate + H+  (cytosol)
   Genes: DESAF_RS06640

10. L-Citrulline:L-aspartate ligase (AMP-forming) (rxn01434_c0), EC 6.3.4.5
   ATP + L-Aspartate + Citrulline ⇌ PPi + AMP + 2 H+ + L-Argininosuccinate  (cytosol)
   Genes: DESAF_RS14030

11. 2-(Nomega-L-arginino)succinate arginine-lyase (fumarate-forming) (rxn00802_c0), EC 4.3.2.1
   L-Argininosuccinate ⇌ L-Arginine + Fumarate  (cytosol)
   Genes: DESAF_RS14040